One subsystem of iCR744 (opencobra/m_model_collection), a genome-scale metabolic model of an organism or community that the file does not name: 41 reactions and 33 genes.
The model file names no subsystems; reactions are grouped by the subsystem or pathway that their identifiers have in BiGG, VMH, KEGG or MetaCyc, so a group may be only a fragment of its pathway.

reaction | equation | compartment | EC | gene rule | PMID
acetyl-CoA C-acyltransferase (3-Oxoadipyl-CoA) | oxadpcoa + coa ⇌ accoa + succoa | cytoplasm | - | Rfer_0226 or Rfer_2753 or Rfer_1034 | -
acetyl-CoA C-acyltransferase (butanoyl-CoA) | accoa + btcoa ⇌ 3ohcoa + coa | cytoplasm | 2.3.1.16, 2.3.1.9 | Rfer_3516 | -
3-hydroxyacyl-CoA dehydrogenase (3-oxohexanoyl-CoA) | h + 3ohcoa + nadh ⇌ 3hhcoa + nad | cytoplasm | 1.1.1.211, 1.1.1.35 | Rfer_3517 | -
3-hydroxyacyl-CoA dehydratase (3-hydroxyhexanoyl-CoA) | 3hhcoa ⇌ h2o + hx2coa | cytoplasm | 4.2.1.17, 4.2.1.74 | Rfer_1007 or Rfer_0608 or Rfer_1573 or Rfer_3831 or Rfer_0995 or Rfer_2754 or Rfer_1890 or Rfer_1924 or Rfer_1010 | -
acetyl-CoA C-acyltransferase (hexanoyl-CoA) | accoa + hxcoa ⇌ 3oocoa + coa | cytoplasm | 2.3.1.9 | Rfer_3516 | -
3-hydroxyacyl-CoA dehydrogenase (3-oxooctanoyl-CoA) | h + 3oocoa + nadh ⇌ nad + 3hocoa | cytoplasm | 1.1.1.211, 1.1.1.35 | Rfer_3517 | -
3-hydroxyacyl-CoA dehydratase (3-hydroxyoctanoyl-CoA) | 3hocoa ⇌ h2o + oc2coa | cytoplasm | 4.2.1.17, 4.2.1.74 | Rfer_1007 or Rfer_0608 or Rfer_1573 or Rfer_3831 or Rfer_0995 or Rfer_2754 or Rfer_1890 or Rfer_1924 or Rfer_1010 | -
acetyl-CoA C-acyltransferase (octanoyl-CoA) | accoa + occoa ⇌ 3odcoa + coa | cytoplasm | 2.3.1.16, 2.3.1.9 | Rfer_3516 | -
3-hydroxyacyl-CoA dehydrogenase (3-oxodecanoyl-CoA) | 3odcoa + h + nadh ⇌ nad + 3hdcoa | cytoplasm | 1.1.1.211, 1.1.1.35 | Rfer_3517 | -
3-hydroxyacyl-CoA dehydratase (3-hydroxydecanoyl-CoA) | 3hdcoa ⇌ h2o + dc2coa | cytoplasm | 4.2.1.17, 4.2.1.74 | Rfer_1007 or Rfer_0608 or Rfer_1573 or Rfer_3831 or Rfer_0995 or Rfer_2754 or Rfer_1890 or Rfer_1924 or Rfer_1010 | -
acetyl-CoA C-acyltransferase (decanoyl-CoA) | accoa + dccoa ⇌ 3oddcoa + coa | cytoplasm | 2.3.1.9 | Rfer_3516 | -
3-hydroxyacyl-CoA dehydrogenase (3-oxododecanoyl-CoA) | 3oddcoa + h + nadh ⇌ 3hddcoa + nad | cytoplasm | 1.1.1.211, 1.1.1.35 | Rfer_3517 | -
3-hydroxyacyl-CoA dehydratase (3-hydroxydodecanoyl-CoA) | 3hddcoa ⇌ h2o + trans-dd2coa | cytoplasm | 4.2.1.17, 4.2.1.74 | Rfer_1007 or Rfer_0608 or Rfer_1573 or Rfer_3831 or Rfer_0995 or Rfer_2754 or Rfer_1890 or Rfer_1924 or Rfer_1010 | -
acetyl-CoA C-acyltransferase (dodecanoyl-CoA) | accoa + ddcoa ⇌ 3otdcoa + coa | cytoplasm | 2.3.1.16, 2.3.1.9 | Rfer_3516 | -
3-hydroxyacyl-CoA dehydrogenase (3-oxotetradecanoyl-CoA) | 3otdcoa + h + nadh ⇌ 3htdcoa + nad | cytoplasm | 1.1.1.211, 1.1.1.35 | Rfer_3517 | -
3-hydroxyacyl-CoA dehydratase (3-hydroxytetradecanoyl-CoA) | 3htdcoa ⇌ h2o + td2coa | cytoplasm | 4.2.1.17, 4.2.1.74 | Rfer_1007 or Rfer_0608 or Rfer_1573 or Rfer_3831 or Rfer_0995 or Rfer_2754 or Rfer_1890 or Rfer_1924 or Rfer_1010 | -
acetyl-CoA C-acyltransferase (tetradecanoyl-CoA) | accoa + tdcoa ⇌ 3ohdcoa + coa | cytoplasm | 2.3.1.155, 2.3.1.16, 2.3.1.9 | Rfer_3516 | -
3-hydroxyacyl-CoA dehydrogenase (3-oxohexadecanoyl-CoA) | h + 3ohdcoa + nadh ⇌ nad + 3hhdcoa | cytoplasm | 1.1.1.211, 1.1.1.35 | Rfer_3517 | -
3-hydroxyacyl-CoA dehydratase (3-hydroxyhexadecanoyl-CoA) | 3hhdcoa ⇌ h2o + hdd2coa | cytoplasm | 4.2.1.17, 4.2.1.74 | Rfer_1007 or Rfer_0608 or Rfer_1573 or Rfer_3831 or Rfer_0995 or Rfer_2754 or Rfer_1890 or Rfer_1924 or Rfer_1010 | -
acetyl-CoA C-acetyltransferase | 2 accoa ⇌ aacoa + coa | cytoplasm | 2.3.1.9 | Rfer_2561 or Rfer_3839 | -
3-hydroxyacyl-CoA dehydrogenase (acetoacetyl-CoA) | h + nadh + aacoa ⇌ nad + 3hbycoa | cytoplasm | 1.1.1.35 | Rfer_0224 | -
3-hydroxyacyl-CoA dehydratase (3-hydroxybutanoyl-CoA) | 3hbycoa ⇌ h2o + b2coa | cytoplasm | 4.2.1.150, 4.2.1.17, 4.2.1.55 | Rfer_1007 or Rfer_0608 or Rfer_1573 or Rfer_3831 or Rfer_0995 or Rfer_2754 or Rfer_1890 or Rfer_1924 or Rfer_1010 | -
acetyl-CoA carboxylase | accoa + atp + hco3 → pi + h + adp + malcoa | cytoplasm | 6.4.1.2 | Rfer_1351 and Rfer_3353 and Rfer_1786 and Rfer_3352 | -
Malonyl-CoA-ACP transacylase | ACP + malcoa ⇌ malACP + coa | cytoplasm | 2.3.1.-, 2.3.1.0, 2.3.1.39 | Rfer_1731 | -
Fatty acid biosynthesis (n-C12:0) | actACP + 10 nadph + 14 h + 4 malACP → 5 h2o + 4 ACP + 4 co2 + ddcaACP + 10 nadp | cytoplasm | - | Rfer_2127 or Rfer_1999 or Rfer_1732 or Rfer_1734 | -
Acetyl-CoA ACP transacylase | accoa + ACP ⇌ coa + acACP | cytoplasm | 2.3.1.-, 2.3.1.179, 2.3.1.180 | Rfer_1730 | -
3-hydroxy-myristoyl-ACP synthesis | nadph + 2 h + ddcaACP + malACP → co2 + nadp + 3htdACP + ACP | cytoplasm | - | - | -
Fatty acid biosynthesis (n-C14:0) | actACP + 12 nadph + 17 h + 5 malACP → 6 h2o + 5 ACP + myrsACP + 12 nadp + 5 co2 | cytoplasm | - | Rfer_2127 or Rfer_1999 or Rfer_1732 or Rfer_1734 | -
Phosphatidic acid synthase (Ecoli) | 0.373 octeACP + 0.115 tdeACP + 0.322 hdeACP + glyc3p + 0.208 myrsACP + 0.982 palmACP → 2 ACP + 0.02 pa_EC | cytoplasm | - | - | -
CDP-Diacylglycerol synthetase (Ecoli) | ctp + h + 0.02 pa_EC ⇌ ppi + 0.02 cdpdag_EC | cytoplasm | - | Rfer_1993 | -
Phosphatidylglycerol synthase (Ecoli) | glyc3p + 0.02 cdpdag_EC ⇌ 0.02 pgp_EC + h + cmp | cytoplasm | - | Rfer_2245 | -
Phosphatidylglycerol phosphate phosphatase (Ecoli) | h2o + 0.02 pgp_EC → pi + 0.02 pg_EC | cytoplasm | 3.1.3.27 | Rfer_0077 | -
Cardiolipin Synthase (E.coli) | 0.04 pg_EC ⇌ glyc + 0.02 clpn_EC | cytoplasm | - | Rfer_0078 | -
Phosphatidylserine syntase (Ecoli) | ser-L + 0.02 cdpdag_EC ⇌ h + 0.02 ps_EC + cmp | cytoplasm | - | Rfer_2496 | -
Phosphatidylserine decarboxylase (Ecoli) | h + 0.02 ps_EC → co2 + 0.02 pe_EC | cytoplasm | 4.1.1.65 | Rfer_0607 | -
Fatty acid biosynthesis (n-C14:1) | actACP + 11 nadph + 16 h + 5 malACP → 6 h2o + 5 ACP + tdeACP + 11 nadp + 5 co2 | cytoplasm | - | Rfer_1732 or Rfer_1734 | -
Fatty acid biosynthesis (n-C16:0) | actACP + 14 nadph + 20 h + 6 malACP → 7 h2o + 6 ACP + 6 co2 + 14 nadp + palmACP | cytoplasm | - | Rfer_2127 or Rfer_1999 or Rfer_1732 or Rfer_1734 | -
Fatty acid biosynthesis (n-C16:1) | actACP + 13 nadph + 19 h + 6 malACP → 7 h2o + 6 ACP + 6 co2 + 13 nadp + hdeACP | cytoplasm | - | Rfer_1732 or Rfer_1734 | -
Fatty acid biosynthesis (n-C18:1) | actACP + 15 nadph + 22 h + 7 malACP → 8 h2o + octeACP + 7 co2 + 15 nadp + 7 ACP | cytoplasm | - | Rfer_1732 or Rfer_1734 | -
b-ketoacyl synthase | accoa + h + malACP → actACP + co2 + coa | cytoplasm | 2.3.1.180 | Rfer_1730 | -
3-hydroxyacyl-CoA dehydrogenase (2-Methylacetoacetyl-CoA) | 3hmbcoa + nad ⇌ 2maacoa + h + nadh | cytoplasm | 1.1.1.35 | Rfer_3517 | -

Subsystem: Membrane Lipid Metabolism